KBase model GCF_000341395.1: Citrate cycle (TCA cycle)
Organism: Desulfocapsa sulfexigens DSM 10523
8 reactions and 9 genes.
The model file names no subsystems; reactions are grouped by the subsystem or pathway that their identifiers have in BiGG, VMH, KEGG or MetaCyc, so a group may be only a fragment of its pathway.

reaction | equation | compartment | EC | gene rule | PMID
(S)-malate:NAD+ oxidoreductase | NAD + L-Malate ⇌ NADH + Oxaloacetate + H+ | cytosol | 1.1.1.299, 1.1.1.37 | UWK_RS15745 | -
acetyl-CoA:oxaloacetate C-acetyltransferase (thioester-hydrolysing) | H2O + Acetyl-CoA + Oxaloacetate → CoA + H+ + Citrate | cytosol | 2.3.3.1, 2.3.3.16, 2.3.3.3 | UWK_RS09625 and UWK_RS02945 | -
citrate hydro-lyase (cis-aconitate-forming) | Citrate ⇌ H2O + cis-Aconitate | cytosol | 4.2.1.3, 4.2.1.4 | UWK_RS07480 and UWK_RS13610 | -
isocitrate hydro-lyase (cis-aconitate-forming) | Isocitrate ⇌ H2O + cis-Aconitate | cytosol | 4.2.1.3 | UWK_RS07480 and UWK_RS13610 | -
Succinate:CoA ligase (ADP-forming) | ATP + CoA + Succinate ⇌ ADP + Phosphate + Succinyl-CoA | cytosol | 6.2.1.5 | UWK_RS07865 and UWK_RS07855 | -
(S)-malate hydro-lyase (fumarate-forming) | L-Malate ⇌ H2O + Fumarate | cytosol | 4.2.1.2 | UWK_RS01925 | -
Isocitrate:NADP+ oxidoreductase (decarboxylating) | NADP + Isocitrate ⇌ NADPH + H+ + Oxalosuccinate | cytosol | 1.1.1.42 | UWK_RS07995 | -
oxalosuccinate carboxy-lyase (2-oxoglutarate-forming) | H+ + Oxalosuccinate → CO2 + 2-Oxoglutarate | cytosol | 1.1.1.42, 4.1.1.- | UWK_RS07995 | -